One subsystem of 2872_or_mb1_mdr_rdr_dp_mb2_lib_bz_fix (JorgeAEP/JorgeEspejel_MasterThesis), a genome-scale metabolic model of an organism or community that the file does not name: 157 reactions and 118 genes (part 1 of 2).
The model file names no subsystems; reactions are grouped by the subsystem or pathway that their identifiers have in BiGG, VMH, KEGG or MetaCyc, so a group may be only a fragment of its pathway.

1. 2-Acyl-sn-glycero-3-phosphatidate (n-C16:1) transporter via facilitated diffusion (periplasm)
   2-hexadec-9-enoyl-sn-glycerol 3-phosphate [periplasm] → 2-hexadec-9-enoyl-sn-glycerol 3-phosphate [cytosol]
   MetaNetX MNXR94747

2. 2-Acyl-sn-glycero-3-phosphoethanolamine (n-C12:0) transporter via facilitated diffusion (periplasm)
   2-Acyl-sn-glycero-3-phosphoethanolamine (n-C12:0) [periplasm] → 2-Acyl-sn-glycero-3-phosphoethanolamine (n-C12:0) [cytosol]
   MetaNetX MNXR94750

3. 2-Acyl-sn-glycero-3-phosphoethanolamine (n-C14:1) transporter via facilitated diffusion (periplasm)
   2-Acyl-sn-glycero-3-phosphoethanolamine (n-C14:1) [periplasm] → 2-Acyl-sn-glycero-3-phosphoethanolamine (n-C14:1) [cytosol]
   MetaNetX MNXR94752

4. 2-Acyl-sn-glycero-3-phosphoethanolamine (n-C16:0) transporter via facilitated diffusion (periplasm)
   2-Acyl-sn-glycero-3-phosphoethanolamine (n-C16:0) [periplasm] → 2-Acyl-sn-glycero-3-phosphoethanolamine (n-C16:0) [cytosol]
   MetaNetX MNXR94753

5. 2-Acyl-sn-glycero-3-phosphoethanolamine (n-C16:1) transporter via facilitated diffusion (periplasm)
   2-Acyl-sn-glycero-3-phosphoethanolamine (n-C16:1) [periplasm] → 2-Acyl-sn-glycero-3-phosphoethanolamine (n-C16:1) [cytosol]
   MetaNetX MNXR94754

6. 2-Acyl-sn-glycero-3-phosphoethanolamine (n-C18:0) transporter via facilitated diffusion (periplasm)
   2-Acyl-sn-glycero-3-phosphoethanolamine (n-C18:0) [periplasm] → 2-Acyl-sn-glycero-3-phosphoethanolamine (n-C18:0) [cytosol]
   MetaNetX MNXR94755

7. 2-Acyl-sn-glycero-3-phosphoethanolamine (n-C18:1) transporter via facilitated diffusion (periplasm)
   2-Acyl-sn-glycero-3-phosphoethanolamine (n-C18:1) [periplasm] → 2-Acyl-sn-glycero-3-phosphoethanolamine (n-C18:1) [cytosol]
   MetaNetX MNXR94756

8. 2-Acyl-sn-glycero-3-phosphoglycerol (n-C12:0) transporter via facilitated diffusion (periplasm)
   2-Acyl-sn-glycero-3-phosphoglycerol (n-C12:0) [periplasm] → 2-Acyl-sn-glycero-3-phosphoglycerol (n-C12:0) [cytosol]
   MetaNetX MNXR94764

9. 2-Acyl-sn-glycero-3-phosphoglycerol (n-C14:0) transporter via facilitated diffusion (periplasm)
   2-Acyl-sn-glycero-3-phosphoglycerol (n-C14:0) [periplasm] → 2-Acyl-sn-glycero-3-phosphoglycerol (n-C14:0) [cytosol]
   MetaNetX MNXR94765

10. 2-Acyl-sn-glycero-3-phosphoglycerol (n-C14:1) transporter via facilitated diffusion (periplasm)
   2-Acyl-sn-glycero-3-phosphoglycerol (n-C14:1) [periplasm] → 2-Acyl-sn-glycero-3-phosphoglycerol (n-C14:1) [cytosol]
   MetaNetX MNXR94766

11. 2-Acyl-sn-glycero-3-phosphoglycerol (n-C16:0) transporter via facilitated diffusion (periplasm)
   2-Acyl-sn-glycero-3-phosphoglycerol (n-C16:0) [periplasm] → 2-Acyl-sn-glycero-3-phosphoglycerol (n-C16:0) [cytosol]
   MetaNetX MNXR94767

12. 2-Acyl-sn-glycero-3-phosphoglycerol (n-C16:1) transporter via facilitated diffusion (periplasm)
   2-Acyl-sn-glycero-3-phosphoglycerol (n-C16:1) [periplasm] → 2-Acyl-sn-glycero-3-phosphoglycerol (n-C16:1) [cytosol]
   MetaNetX MNXR94768

13. 2-Acyl-sn-glycero-3-phosphoglycerol (n-C18:0) transporter via facilitated diffusion (periplasm)
   2-Acyl-sn-glycero-3-phosphoglycerol (n-C18:0) [periplasm] → 2-Acyl-sn-glycero-3-phosphoglycerol (n-C18:0) [cytosol]
   MetaNetX MNXR94769

14. 2-Acyl-sn-glycero-3-phosphoglycerol (n-C18:1) transporter via facilitated diffusion (periplasm)
   2-Acyl-sn-glycero-3-phosphoglycerol (n-C18:1) [periplasm] → 2-Acyl-sn-glycero-3-phosphoglycerol (n-C18:1) [cytosol]
   MetaNetX MNXR94770

15. H+/Isovalerate symport (periplasm)
   3-Methylbutanoic acid [periplasm] + H+ [periplasm] → 3-Methylbutanoic acid [cytosol] + H+ [cytosol]
   Genes: JOKHFD_02149 or JOKHFD_02151
   MetaNetX MNXR94916

16. Na+/Isovalerate symport (periplasm)
   3-Methylbutanoic acid [periplasm] + Sodium [periplasm] → 3-Methylbutanoic acid [cytosol] + Sodium [cytosol]
   Genes: JOKHFD_02149 or JOKHFD_02151
   MetaNetX MNXR94917

17. 4 hydroxyphenylacetate transport in via proton symport periplasm
   4 Hydroxyphenylacetic acid C8H8O3 [periplasm] + H+ [periplasm] → 4 Hydroxyphenylacetic acid C8H8O3 [cytosol] + H+ [cytosol]
   MetaNetX MNXR137948

18. Citrate transport via sodium symport  periplasm
   Cis-Aconitate [periplasm] + Sodium [periplasm] → Cis-Aconitate [cytosol] + Sodium [cytosol]
   Genes: JOKHFD_00805 and JOKHFD_01359

19. Cisaconitate transport periplasm
   Cis-Aconitate [periplasm] → Cis-Aconitate [cytosol]
   Genes: JOKHFD_00805 and JOKHFD_01359
   MetaNetX MNXR95381

20. Acetate reversible transport via proton symport (periplasm)
   Acetate [periplasm] + H+ [periplasm] → Acetate [cytosol] + H+ [cytosol]
   Genes: JOKHFD_02149 or JOKHFD_02151
   MetaNetX MNXR95429

21. Na+/Acetate symport (periplasm)
   Acetate [periplasm] + Sodium [periplasm] → Acetate [cytosol] + Sodium [cytosol]
   Genes: JOKHFD_02149 or JOKHFD_02151
   MetaNetX MNXR95430

22. Quorum signal AI-2 exporter
   (2R,4S)-2-methyl-2,3,3,4-tetrahydroxytetrahydrofuran [cytosol] → (2R,4S)-2-methyl-2,3,3,4-tetrahydroxytetrahydrofuran [periplasm]
   Genes: JOKHFD_02796

23. D-alanyl-D-alanine (DalaDala) transport via ABC system (periplasm)
   D-Alanyl-D-alanine [periplasm] + ATP [cytosol] + H2O [cytosol] → ADP [cytosol] + D-Alanyl-D-alanine [cytosol] + H+ [cytosol] + Phosphate [cytosol]
   Genes: (JOKHFD_00561 and JOKHFD_02023) or (JOKHFD_00540 and JOKHFD_00560 and JOKHFD_02938) or (JOKHFD_00561 and JOKHFD_02019 and JOKHFD_02023) or (JOKHFD_00540 and JOKHFD_00559 and JOKHFD_00560 and JOKHFD_00562) or (JOKHFD_00560 and JOKHFD_00561 and JOKHFD_00562 and JOKHFD_03992) or (JOKHFD_00560 and JOKHFD_00561 and JOKHFD_02019 and JOKHFD_02023) or (JOKHFD_00562 and JOKHFD_02020 and JOKHFD_02938 and JOKHFD_03991)
   MetaNetX MNXR95677

24. L-alanine transport via ABC system (periplasm)
   L-Alanine [periplasm] + ATP [cytosol] + H2O [cytosol] → ADP [cytosol] + L-Alanine [cytosol] + H+ [cytosol] + Phosphate [cytosol]
   Genes: (JOKHFD_02543 and JOKHFD_02546 and JOKHFD_02913) or (JOKHFD_02913 and JOKHFD_04135 and JOKHFD_04137 and JOKHFD_04139) or (JOKHFD_02913 and JOKHFD_04135 and JOKHFD_04136 and JOKHFD_04137 and JOKHFD_04139)
   MetaNetX MNXR95703

25. Arginine/agmatine antiport (periplasm)
   Agmatine [cytosol] + L-Arginine [periplasm] ⇌ Agmatine [periplasm] + L-Arginine [cytosol]
   Rhea 29651, 29652; MetaNetX MNXR95938

26. Arginine/ornithine antiporter (periplasm)
   L-Arginine [periplasm] + Ornithine [cytosol] ⇌ L-Arginine [cytosol] + Ornithine [periplasm]
   Rhea 34991, 34992; MetaNetX MNXR95946

27. Ornithine transport via ABC system (periplasm), EC 3.6.3.21
   ATP [cytosol] + H2O [cytosol] + Ornithine [periplasm] → ADP [cytosol] + H+ [cytosol] + Ornithine [cytosol] + Phosphate [cytosol]
   Genes: JOKHFD_00028 or JOKHFD_02526
   Rhea 29883, 29884; MetaNetX MNXR102222

28. L-arginine transport via ABC system (periplasm), EC 3.6.3.21
   L-Arginine [periplasm] + ATP [cytosol] + H2O [cytosol] → ADP [cytosol] + L-Arginine [cytosol] + H+ [cytosol] + Phosphate [cytosol]
   Genes: JOKHFD_00028 or JOKHFD_02526 or JOKHFD_02537 or (JOKHFD_00028 and JOKHFD_02610) or (JOKHFD_02294 and JOKHFD_02472)
   Rhea 29879, 29880; MetaNetX MNXR95952

29. Arsenite efflux via ATP hydrolysis (periplasm), EC 3.6.3.16
   Arsenite [cytosol] + ATP [cytosol] + H2O [cytosol] → ADP [cytosol] + Arsenite [periplasm] + H+ [cytosol] + Phosphate [cytosol]
   Genes: JOKHFD_04093
   Rhea 11348, 11349; MetaNetX MNXR96072

30. Arsenate reversible transport via symport (periplasm)
   Arsenate [periplasm] + H+ [periplasm] → Arsenate [cytosol] + H+ [cytosol]
   Genes: JOKHFD_01251
   MetaNetX MNXR96074

31. L-aspartate transport via ABC system (periplasm), EC 3.6.3.21
   L-Aspartate [periplasm] + ATP [cytosol] + H2O [cytosol] → ADP [cytosol] + L-Aspartate [cytosol] + H+ [cytosol] + Phosphate [cytosol]
   Genes: JOKHFD_00025 or JOKHFD_02537 or (JOKHFD_02534 and JOKHFD_02537)
   Rhea 29039, 29040; MetaNetX MNXR96103

32. L-aspartate transport in via proton symport (periplasm)
   L-Aspartate [periplasm] + H+ [periplasm] → L-Aspartate [cytosol] + H+ [cytosol]
   Genes: JOKHFD_03144
   MetaNetX MNXR96106

33. Butanesulfonate transport via ABC system (periplasm)
   ATP [cytosol] + Butanesulfonate [periplasm] + H2O [cytosol] → ADP [cytosol] + Butanesulfonate [cytosol] + H+ [cytosol] + Phosphate [cytosol]
   Genes: JOKHFD_01393 or JOKHFD_03051 or JOKHFD_03311 or (JOKHFD_01393 and JOKHFD_03311) or (JOKHFD_03049 and JOKHFD_03051) or (JOKHFD_03050 and JOKHFD_03051) or (JOKHFD_03049 and JOKHFD_03050 and JOKHFD_03051) or (JOKHFD_03049 and JOKHFD_03050 and JOKHFD_03313)
   MetaNetX MNXR96350

34. Butyrate transport via proton symport, reversible (periplasm)
   Butyrate (n-C4:0) [periplasm] + H+ [periplasm] → Butyrate (n-C4:0) [cytosol] + H+ [cytosol]
   Genes: JOKHFD_02149 or JOKHFD_02151
   MetaNetX MNXR96353

35. Butyrate transport via sodium symport (periplasm)
   Butyrate (n-C4:0) [periplasm] + Sodium [periplasm] → Butyrate (n-C4:0) [cytosol] + Sodium [cytosol]
   Genes: JOKHFD_02149 or JOKHFD_02151
   MetaNetX MNXR96354

36. Benzyl alcohol transport in via proton symport (periplasm)
   Benzyl alcohol [periplasm] + H+ [periplasm] → Benzyl alcohol [cytosol] + H+ [cytosol]
   MetaNetX MNXR96360

37. Catechol transport via diffusion   periplasm
   Catechol [periplasm] ⇌ Catechol [cytosol]
   MetaNetX MNXR96459

38. L-Cysteinylglycine (Cys-Gly) transport via ABC system (periplasm)
   ATP [cytosol] + Cys Gly [periplasm] + H2O [cytosol] → ADP [cytosol] + Cys Gly [cytosol] + H+ [cytosol] + Phosphate [cytosol]
   Genes: (JOKHFD_00540 and JOKHFD_00560 and JOKHFD_02938) or (JOKHFD_00540 and JOKHFD_00559 and JOKHFD_00560 and JOKHFD_00562) or (JOKHFD_00560 and JOKHFD_00561 and JOKHFD_00562 and JOKHFD_03992) or (JOKHFD_00562 and JOKHFD_02020 and JOKHFD_02938 and JOKHFD_03991)
   MetaNetX MNXR96656

39. Cinnamic acid transport  diffusion  periplasm
   Trans-Cinnamate [cytosol] ⇌ Trans-Cinnamate [periplasm]

40. CO2 transporter via diffusion (periplasm)
   CO2 [periplasm] ⇌ CO2 [cytosol]
   Genes: none (spontaneous)
   MetaNetX MNXR96810

41. Cobalt transport out via proton antiporter (periplasm)
   Co2+ [cytosol] + H+ [periplasm] + Potassium [periplasm] → Co2+ [periplasm] + H+ [cytosol] + Potassium [cytosol]
   Genes: JOKHFD_01117
   MetaNetX MNXR96822

42. Crotonobetaine transport via ABC system (periplasm)
   ATP [cytosol] + Crotonobetaine [periplasm] + H2O [cytosol] → ADP [cytosol] + Crotonobetaine [cytosol] + H+ [cytosol] + Phosphate [cytosol]
   Genes: JOKHFD_02445 and JOKHFD_02446
   MetaNetX MNXR96938

43. Cronobetaine outward transport (H+ antiport)
   Crotonobetaine [periplasm] + H+ [periplasm] ⇌ Crotonobetaine [cytosol] + H+ [cytosol]
   Genes: JOKHFD_02819
   MetaNetX MNXR96939

44. Copper transport via ABC system (periplasm), EC 3.6.3.4
   ATP [cytosol] + Copper [periplasm] + H2O [cytosol] → ADP [cytosol] + Copper [cytosol] + H+ [cytosol] + Phosphate [cytosol]
   Genes: JOKHFD_02526 and JOKHFD_03422 and JOKHFD_03424
   Rhea 10376, 10377; MetaNetX MNXR96952

45. Cyanate transport via proton symport  periplasm
   Hydrogen cyanide [periplasm] + H+ [periplasm] → Hydrogen cyanide [cytosol] + H+ [cytosol]

46. Co transport via diffusion (periplasm to cytosol)
   Carbon monoxide [periplasm] ⇌ Carbon monoxide [cytosol]
   Genes: none (spontaneous)
   MetaNetX MNXR96863

47. D-alanine transport via ABC peptide transporter
   D-Alanine [periplasm] + ATP [cytosol] + H2O [cytosol] → ADP [cytosol] + D-Alanine [cytosol] + H+ [cytosol] + Phosphate [cytosol]
   Genes: JOKHFD_02916 and JOKHFD_03395 and JOKHFD_04135 and JOKHFD_04136 and JOKHFD_04137

48. Dihydroxyacetone transport via facilitated diffusion (periplasm)
   Dihydroxyacetone [periplasm] ⇌ Dihydroxyacetone [cytosol]
   MetaNetX MNXR97367

49. Ethanesulfonate transport via ABC system (periplasm)
   ATP [cytosol] + Ethanesulfonate [periplasm] + H2O [cytosol] → ADP [cytosol] + Ethanesulfonate [cytosol] + H+ [cytosol] + Phosphate [cytosol]
   Genes: JOKHFD_01393 or JOKHFD_03051 or JOKHFD_03311 or (JOKHFD_03049 and JOKHFD_03051) or (JOKHFD_03050 and JOKHFD_03051) or (JOKHFD_03049 and JOKHFD_03050 and JOKHFD_03051) or (JOKHFD_03049 and JOKHFD_03050 and JOKHFD_03313)
   MetaNetX MNXR97977

50. Fatty-acid--CoA ligase (isobutanoate transport via vectoral Co-A coupling)
   ATP [cytosol] + Coenzyme A [cytosol] + H+ [periplasm] + Isobutyrate [periplasm] → AMP [cytosol] + H+ [cytosol] + Isobutyryl-CoA [cytosol] + Diphosphate [cytosol]
   Genes: JOKHFD_02697
   MetaNetX MNXR99199

51. Fatty-acid--CoA ligase (butanoate transport via vectoral Co-A coupling)
   ATP [cytosol] + Butyrate (n-C4:0) [periplasm] + Coenzyme A [cytosol] + H+ [periplasm] → AMP [cytosol] + Butanoyl-CoA [cytosol] + H+ [cytosol] + Diphosphate [cytosol]
   Genes: JOKHFD_02697
   MetaNetX MNXR99201

52. Fatty-acid--CoA ligase (isovalerate transport via vectoral Co-A coupling)
   3-Methylbutanoic acid [periplasm] + ATP [cytosol] + Coenzyme A [cytosol] + H+ [periplasm] → AMP [cytosol] + H+ [cytosol] + Isovaleryl-CoA [cytosol] + Diphosphate [cytosol]
   Genes: JOKHFD_02697
   MetaNetX MNXR99202

53. Fatty-acid--CoA ligase (pentanoate / valerate transport via vectoral Co-A coupling)
   ATP [cytosol] + Coenzyme A [cytosol] + H+ [periplasm] + Pentanoate [periplasm] → AMP [cytosol] + H+ [cytosol] + Diphosphate [cytosol] + Pentanoyl-CoA [cytosol]
   Genes: JOKHFD_02697
   MetaNetX MNXR99203

54. Formaldehyde transport via diffusion (periplasm)
   Formaldehyde [periplasm] ⇌ Formaldehyde [cytosol]
   Genes: none (spontaneous)
   MetaNetX MNXR99238

55. Iron (II) transport via ABC system (GTP) (periplasm)
   Fe2+ [periplasm] + GTP [cytosol] + H2O [cytosol] → Fe2+ [cytosol] + GDP [cytosol] + H+ [cytosol] + Phosphate [cytosol]
   Genes: JOKHFD_02905 or JOKHFD_03926
   MetaNetX MNXR99502

56. Iron (III) transport via ABC system (GTP) (periplasm)
   Iron (Fe3+) [periplasm] + GTP [cytosol] + H2O [cytosol] → Iron (Fe3+) [cytosol] + GDP [cytosol] + H+ [cytosol] + Phosphate [cytosol]
   Genes: JOKHFD_03926
   MetaNetX MNXR99513

57. Enterochelin transport2 via ABC system periplasm
   ATP [cytosol] + Enterochelin [cytosol] + H2O [cytosol] → ADP [cytosol] + Enterochelin [periplasm] + H+ [cytosol] + Phosphate [cytosol]
   Genes: JOKHFD_00004
   MetaNetX MNXR99542

58. Enterochelin transport (secretion)
   Enterochelin [cytosol] + H+ [periplasm] → Enterochelin [periplasm] + H+ [cytosol]
   Genes: JOKHFD_00276 or JOKHFD_00294
   Rhea 29435, 29436; MetaNetX MNXR99550

59. D-fructose transport via PEP:Pyr PTS (periplasm)
   D-Fructose [periplasm] + Phosphoenolpyruvate [cytosol] → D-Fructose 1-phosphate [cytosol] + Pyruvate [cytosol]
   Genes: JOKHFD_00209 or JOKHFD_00212
   MetaNetX MNXR99661

60. D-galactose transport via ABC system (periplasm), EC 3.6.3.17
   ATP [cytosol] + D-Galactose [periplasm] + H2O [cytosol] → ADP [cytosol] + D-Galactose [cytosol] + H+ [cytosol] + Phosphate [cytosol]
   Genes: JOKHFD_00858 or (JOKHFD_00858 and JOKHFD_02897) or (JOKHFD_00858 and JOKHFD_02968) or (JOKHFD_02353 and JOKHFD_02355 and JOKHFD_02356) or (JOKHFD_02354 and JOKHFD_02355 and JOKHFD_02356) or (JOKHFD_02353 and JOKHFD_02354 and JOKHFD_02355 and JOKHFD_02356)
   MetaNetX MNXR100023

61. D-galactose transport in via proton symport (periplasm)
   D-Galactose [periplasm] + H+ [periplasm] → D-Galactose [cytosol] + H+ [cytosol]
   Genes: JOKHFD_01814
   Rhea 29019, 29020; MetaNetX MNXR100026

62. D-gluconate transport via proton symport, reversible (periplasm)
   D-Gluconate [periplasm] + H+ [periplasm] → D-Gluconate [cytosol] + H+ [cytosol]
   Genes: JOKHFD_03938
   Rhea 28831, 28832; MetaNetX MNXR100209

63. D-glucose transport via ABC system (periplasm), EC 3.6.3.17
   ATP [cytosol] + D-Glucose [periplasm] + H2O [cytosol] → ADP [cytosol] + D-Glucose [cytosol] + H+ [cytosol] + Phosphate [cytosol]
   Genes: JOKHFD_00858 or (JOKHFD_00858 and JOKHFD_02897) or (JOKHFD_00858 and JOKHFD_02968)
   MetaNetX MNXR100236

64. D-glucose transport in via proton symport (periplasm)
   D-Glucose [periplasm] + H+ [periplasm] → D-Glucose [cytosol] + H+ [cytosol]
   Genes: JOKHFD_01814
   MetaNetX MNXR100238

65. 4-aminobutyrate/glutamate antiport (periplasm)
   4-Aminobutanoate [cytosol] + L-Glutamate [periplasm] ⇌ 4-Aminobutanoate [periplasm] + L-Glutamate [cytosol]
   Rhea 28919, 28920; MetaNetX MNXR100276

66. L-glutamate transport via ABC system (periplasm), EC 3.6.3.21
   ATP [cytosol] + L-Glutamate [periplasm] + H2O [cytosol] → ADP [cytosol] + L-Glutamate [cytosol] + H+ [cytosol] + Phosphate [cytosol]
   Genes: JOKHFD_00025 or JOKHFD_02537 or (JOKHFD_02534 and JOKHFD_02537)
   Rhea 29035, 29036; MetaNetX MNXR100299

67. L-glutamate transport via proton symport, reversible (periplasm)
   L-Glutamate [periplasm] + H+ [periplasm] → L-Glutamate [cytosol] + H+ [cytosol]
   Genes: JOKHFD_03144
   MetaNetX MNXR100300

68. Glycolate transport via sodium symport (periplasm)
   Glycolate [periplasm] + Sodium [periplasm] → Glycolate [cytosol] + Sodium [cytosol]
   Genes: JOKHFD_02149
   MetaNetX MNXR100335

69. H2O transport via diffusion (periplasm)
   H2O [periplasm] ⇌ H2O [cytosol]
   Genes: JOKHFD_00883 (can also be spontaneous)
   Rhea 29667, 29668; MetaNetX MNXR98641

70. Hydrogen transport diffusion (periplasm)
   Hydrogen [periplasm] ⇌ Hydrogen [cytosol]
   Genes: JOKHFD_00625 (can also be spontaneous)
   MetaNetX MNXR100495

71. L-homoserineserine efflux via proton symport
   H+ [periplasm] + L-Homoserine [cytosol] → H+ [cytosol] + L-Homoserine [periplasm]
   Genes: JOKHFD_03268
   Rhea 29003, 29004; MetaNetX MNXR100676

72. Citrate transport via sodium symport  periplasm
   Isocitrate [periplasm] + Sodium [periplasm] → Isocitrate [cytosol] + Sodium [cytosol]
   Genes: JOKHFD_00805 and JOKHFD_01359

73. Isocitrate transport periplasm
   Isocitrate [periplasm] → Isocitrate [cytosol]
   Genes: JOKHFD_00805 and JOKHFD_01359
   MetaNetX MNXR100788

74. L-isoleucine transport via ABC system (periplasm)
   ATP [cytosol] + H2O [cytosol] + L-Isoleucine [periplasm] → ADP [cytosol] + H+ [cytosol] + L-Isoleucine [cytosol] + Phosphate [cytosol]
   Genes: JOKHFD_02537 or (JOKHFD_02913 and JOKHFD_04135 and JOKHFD_04137 and JOKHFD_04139) or (JOKHFD_01447 and JOKHFD_02913 and JOKHFD_04135 and JOKHFD_04136 and JOKHFD_04139) or (JOKHFD_02912 and JOKHFD_03397 and JOKHFD_03400 and JOKHFD_04138 and JOKHFD_04139) or (JOKHFD_02913 and JOKHFD_04135 and JOKHFD_04136 and JOKHFD_04137 and JOKHFD_04139) or (JOKHFD_02916 and JOKHFD_03395 and JOKHFD_04135 and JOKHFD_04136 and JOKHFD_04137)
   Rhea 29819, 29820; MetaNetX MNXR100821

75. Isethionate transport via ABC system (periplasm)
   ATP [cytosol] + H2O [cytosol] + Isethionic acid [periplasm] → ADP [cytosol] + H+ [cytosol] + Isethionic acid [cytosol] + Phosphate [cytosol]
   Genes: JOKHFD_01393 or JOKHFD_03051 or JOKHFD_03311 or (JOKHFD_01393 and JOKHFD_03311) or (JOKHFD_03049 and JOKHFD_03051) or (JOKHFD_03050 and JOKHFD_03051) or (JOKHFD_03049 and JOKHFD_03050 and JOKHFD_03051) or (JOKHFD_03049 and JOKHFD_03050 and JOKHFD_03313)
   MetaNetX MNXR100880

76. Lactose transport via proton aniport (periplasm)
   H+ [periplasm] + Lactose [cytosol] → H+ [cytosol] + Lactose [periplasm]
   Genes: JOKHFD_00881
   Rhea 28863, 28864; MetaNetX MNXR101026

77. L-leucine transport via ABC system (periplasm)
   ATP [cytosol] + H2O [cytosol] + L-Leucine [periplasm] → ADP [cytosol] + H+ [cytosol] + L-Leucine [cytosol] + Phosphate [cytosol]
   Genes: JOKHFD_02537 or (JOKHFD_02543 and JOKHFD_02546 and JOKHFD_02913) or (JOKHFD_01447 and JOKHFD_02913 and JOKHFD_04136 and JOKHFD_04139) or (JOKHFD_02913 and JOKHFD_04135 and JOKHFD_04137 and JOKHFD_04139) or (JOKHFD_01447 and JOKHFD_02913 and JOKHFD_04135 and JOKHFD_04136 and JOKHFD_04139) or (JOKHFD_02912 and JOKHFD_03397 and JOKHFD_03400 and JOKHFD_04138 and JOKHFD_04139) or (JOKHFD_02913 and JOKHFD_04135 and JOKHFD_04136 and JOKHFD_04137 and JOKHFD_04139) or (JOKHFD_02916 and JOKHFD_03395 and JOKHFD_04135 and JOKHFD_04136 and JOKHFD_04137)
   Rhea 29807, 29808; MetaNetX MNXR101054

78. Maltohexaose transport via ABC system (periplasm)
   ATP [cytosol] + H2O [cytosol] + Maltohexaose [periplasm] → ADP [cytosol] + H+ [cytosol] + Maltohexaose [cytosol] + Phosphate [cytosol]
   Genes: JOKHFD_01902 or (JOKHFD_01902 and JOKHFD_03151)
   MetaNetX MNXR101353

79. Melibiose transport in via antiport (periplasm)
   H+ [periplasm] + Melibiose [cytosol] → H+ [cytosol] + Melibiose [periplasm]
   Genes: JOKHFD_00881
   MetaNetX MNXR138588

80. Methanol reversible transport via diffusion (periplasm)
   Methanol [periplasm] ⇌ Methanol [cytosol]
   Genes: none (spontaneous)
   Rhea 34871, 34872; MetaNetX MNXR101464

81. L-methionine transport via ABC system (periplasm)
   ATP [cytosol] + H2O [cytosol] + L-Methionine [periplasm] → ADP [cytosol] + H+ [cytosol] + L-Methionine [cytosol] + Phosphate [cytosol]
   Genes: JOKHFD_02537 or JOKHFD_03053
   Rhea 29779, 29780; MetaNetX MNXR101489

Subsystem: Transport, Inner Membrane